L_helveticus_CNRZ32 (BioSystemsUM/lab_models): TETRAHYDROBIOPTERIN METABOLISM
Organism: an organism or community that the file does not name
3 reactions and 2 genes.
The model file names no subsystems; reactions are grouped by the subsystem or pathway that their identifiers have in BiGG, VMH, KEGG or MetaCyc, so a group may be only a fragment of its pathway.

1. GTP 7,8-8,9-dihydrolase Folate biosynthesis EC:3.5.4.16
   GTP + H2O -> Formamidopyrimidine nucleoside triphosphate + H+  (cytoplasm)
   Genes: LHE_RS18340 or folE [LHE_RS17880]

2. GTP 7,8-8,9-dihydrolase Folate biosynthesis EC:3.5.4.16
   2,5-Diaminopyrimidine nucleoside triphosphate + 4 H+ -> 2,5-Diamino-6-(5-triphosphoryl-3,4-trihydroxy-2-oxopentyl)- amino-4-oxopyrimidine  (cytoplasm)
   Genes: LHE_RS18340 or folE [LHE_RS17880]

3. 2-Amino-4-hydroxy-6-(erythro-1,2,3-trihydroxypropyl) dihydropteridine triphosphate 7,8-8,9-dihydrolase Folate biosynthesis EC:3.5.4.16
   2,5-Diamino-6-(5-triphosphoryl-3,4-trihydroxy-2-oxopentyl)- amino-4-oxopyrimidine -> 2-Amino-4-hydroxy-6-(erythro-1,2,3-trihydroxypropyl)dihydropteridine triphosphate + H2O + 4 H+  (cytoplasm)
   Genes: LHE_RS18340 or folE [LHE_RS17880]